One subsystem of iSB619-kegg (desmondlun/MOST), a genome-scale metabolic model of Staphylococcus aureus subsp. aureus N315: 10 reactions and 9 genes.

- sn-Glycero-3-phosphocholine + H2O => Choline + Glycerol 3-phosphate + H+ in the cytosol. Glycerophosphodiester phosphodiesterase (Glycerophosphocholine) (EC 3.1.4.46), encoded by SA0036 or SA0820 or SA1542 or SA0969 or SA0220.
- CTP + Glycerol 3-phosphate + H+ => CDPglycerol + Diphosphate in the cytosol. glycerol-3-phosphate cytidylyltransferase (EC 2.7.7.39), encoded by SA0597.
- Glycerol 3-phosphate + Menaquinone 8 => Dihydroxyacetone phosphate + Menaquinol 8 in the cytosol. glycerol-3-phosphate dehydrogenase (menaquinone-8) (EC 1.1.99.5), encoded by SA1142.
- Dihydroxyacetone phosphate + H2O => Dihydroxyacetone + Phosphate in the cytosol. alkaline phosphatase (EC 3.1.3.1), encoded by SA2420.
- 2-Demethylmenaquinone 8 + Glycerol 3-phosphate => 2-Demethylmenaquinol 8 + Dihydroxyacetone phosphate in the cytosol. glycerol-3-phosphate dehydrogenase (demethylmenaquinone-8) (EC 1.1.99.5), encoded by SA1142.
- sn-Glycero-3-phosphoethanolamine + H2O => Ethanolamine + Glycerol 3-phosphate + H+ in the cytosol. Glycerophosphodiester phosphodiesterase (Glycerophosphoethanolamine) (EC 3.1.4.46), encoded by SA0036 or SA0820 or SA1542 or SA0969 or SA0220.
- Glycerophosphoserine + H2O => Glycerol 3-phosphate + H+ + L-Serine in the cytosol. Glycerophosphodiester phosphodiesterase (Glycerophosphoserine) (EC 3.1.4.46), encoded by SA0036 or SA0820 or SA1542 or SA0969 or SA0220.
- Glycerophosphoglycerol + H2O => Glycerol + Glycerol 3-phosphate + H+ in the cytosol. Glycerophosphodiester phosphodiesterase (Glycerophosphoglycerol) (EC 3.1.4.46), encoded by SA0036 or SA0820 or SA1542 or SA0969 or SA0220.
- ATP + Glycerol => ADP + Glycerol 3-phosphate + H+ in the cytosol. glycerol kinase (reversible) (EC 2.7.1.30), encoded by SA1141.
- sn-Glycero-3-phospho-1-inositol + H2O => Glycerol 3-phosphate + H+ + myo-Inositol in the cytosol. Glycerophosphodiester phosphodiesterase (Glycerophosphoinositol) (EC 3.1.4.46), encoded by SA0036 or SA0820 or SA1542 or SA0969 or SA0220.

Subsystem: Glycerolipid Metabolism